lane122s000600_bin.6.p (franciscozorrilla/soil_auxo): Purine and Pyrimidine Biosynthesis
Organism: an organism or community that the file does not name
22 reactions and 19 genes.
The model file names no subsystems; reactions are grouped by the subsystem or pathway that their identifiers have in BiGG, VMH, KEGG or MetaCyc, so a group may be only a fragment of its pathway.

1. Adenylosuccinate synthase, EC 6.3.4.4
   L-Aspartate + GTP + IMP -> N6-(1,2-Dicarboxyethyl)-AMP + GDP + 2 H+ + Phosphate  (cytosol)
   Genes: NODE_164_length_2547_cov_1_855870_1
   Rhea 15753, 15754; KEGG R01135; MetaNetX MNXR95495

2. Adenylsuccinate lyase, EC 4.3.2.2
   N6-(1,2-Dicarboxyethyl)-AMP <-> AMP + Fumarate  (cytosol)
   Rhea 16853, 16854; KEGG R01083; MetaNetX MNXR95493

3. Adenylosuccinate lyase, EC 4.3.2.2
   (S)-2-[5-Amino-1-(5-phospho-D-ribosyl)imidazole-4-carboxamido]succinate <-> 5-Amino-1-(5-Phospho-D-ribosyl)imidazole-4-carboxamide + Fumarate  (cytosol)
   Rhea 23920, 23921; KEGG R04559; MetaNetX MNXR108966

4. Phosphoribosylaminoimidazolecarboxamide formyltransferase, EC 2.1.2.3
   10-Formyltetrahydrofolate + 5-Amino-1-(5-Phospho-D-ribosyl)imidazole-4-carboxamide <-> 5-Formamido-1-(5-phospho-D-ribosyl)imidazole-4-carboxamide + 5,6,7,8-Tetrahydrofolate  (cytosol)
   Rhea 22192, 22193; KEGG R04560; MetaNetX MNXR95639

5. IMP cyclohydrolase, EC 2.1.2.3, 3.5.4.10
   H2O + IMP <-> 5-Formamido-1-(5-phospho-D-ribosyl)imidazole-4-carboxamide  (cytosol)
   Rhea 18445, 18446; KEGG R01127; MetaNetX MNXR100783

6. Phosphoribosylglycinamide formyltransferase, EC 2.1.2.2
   10-Formyltetrahydrofolate + N1-(5-Phospho-D-ribosyl)glycinamide <-> N2-Formyl-N1-(5-phospho-D-ribosyl)glycinamide + H+ + 5,6,7,8-Tetrahydrofolate  (cytosol)
   Genes: NODE_247_length_2084_cov_1_474340_1
   Rhea 15053, 15054; KEGG R04325; MetaNetX MNXR99623

7. Phosphoribosylformylglycinamidine synthase, EC 6.3.5.3
   ATP + N2-Formyl-N1-(5-phospho-D-ribosyl)glycinamide + L-Glutamine + H2O -> ADP + 2-(Formamido)-N1-(5-phospho-D-ribosyl)acetamidine + L-Glutamate + 2 H+ + Phosphate  (cytosol)
   Genes: NODE_260_length_2036_cov_1_959163_2
   Rhea 17129, 17130; MetaNetX MNXR138721

8. Phosphoribosylaminoimidazole carboxylase, EC 6.3.4.18
   5-amino-1-(5-phospho-D-ribosyl)imidazole + ATP + Bicarbonate -> 5-phosphoribosyl-5-carboxyaminoimidazole + ADP + H+ + Phosphate  (cytosol)
   Genes: NODE_158_length_2578_cov_1_612955_1
   Rhea 19317, 19318; MetaNetX MNXR95644

9. Phosphoribosylaminoimidazole carboxylase (mutase rxn), EC 5.4.99.18
   5-amino-1-(5-phospho-D-ribosyl)imidazole-4-carboxylate <-> 5-phosphoribosyl-5-carboxyaminoimidazole  (cytosol)
   Genes: NODE_158_length_2578_cov_1_612955_1
   Rhea 13193, 13194; KEGG R07405; MetaNetX MNXR95645

10. Aspartate carbamoyltransferase, EC 2.1.3.2
   L-Aspartate + Carbamoyl phosphate -> N-Carbamoyl-L-aspartate + H+ + Phosphate  (cytosol)
   Genes: NODE_250_length_2076_cov_1_500250_3 or NODE_34_length_4744_cov_2_105635_7
   Rhea 20013, 20014; KEGG R01397; MetaNetX MNXR96080

11. Dihydroorotase, EC 3.5.2.3
   (S)-Dihydroorotate + H2O <-> N-Carbamoyl-L-aspartate + H+  (cytosol)
   Genes: NODE_34_length_4744_cov_2_105635_7
   Rhea 24296, 24297; KEGG R01993; MetaNetX MNXR97428

12. Dihydroorotic acid (menaquinone-8)
   (S)-Dihydroorotate + Menaquinone 8 -> Menaquinol 8 + Orotate  (cytosol)
   Genes: NODE_318_length_1781_cov_1_750000_2
   Rhea 29199, 29200; MetaNetX MNXR97421

13. Orotate phosphoribosyltransferase, EC 2.4.2.10
   Orotidine 5'-phosphate + Diphosphate <-> Orotate + 5-Phospho-alpha-D-ribose 1-diphosphate  (cytosol)
   Rhea 10380, 10381; KEGG R01870; MetaNetX MNXR102231

14. Glutamine phosphoribosyldiphosphate amidotransferase, EC 2.4.2.14
   L-Glutamine + H2O + 5-Phospho-alpha-D-ribose 1-diphosphate -> L-Glutamate + Diphosphate + 5-Phospho-beta-D-ribosylamine  (cytosol)
   Genes: NODE_260_length_2036_cov_1_959163_1
   Rhea 14905, 14906; KEGG R01072; MetaNetX MNXR100287

15. GAR transformylase-T, EC 2.1.2.-
   ATP + Formate + N1-(5-Phospho-D-ribosyl)glycinamide -> ADP + N2-Formyl-N1-(5-phospho-D-ribosyl)glycinamide + H+ + Phosphate  (cytosol)
   Genes: NODE_154_length_2603_cov_1_860649_5
   Rhea 24829, 24830; KEGG R06974; MetaNetX MNXR100042

16. IMP dehydrogenase, EC 1.1.1.205
   H2O + IMP + NAD+ -> H+ + NADH + Xanthosine 5'-phosphate  (cytosol)
   Genes: NODE_141_length_2660_cov_1_488966_2 or NODE_16_length_5790_cov_1_767898_4 or NODE_214_length_2246_cov_1_526510_1 or NODE_43_length_4405_cov_2_314695_3
   Rhea 11708, 11709; KEGG R01130; MetaNetX MNXR100830

17. GMP synthase, EC 6.3.5.2
   ATP + Ammonium + Xanthosine 5'-phosphate -> AMP + GMP + 2 H+ + Diphosphate  (cytosol)
   Genes: NODE_61_length_3990_cov_2_471505_1
   Rhea 18301, 18302; KEGG R01230; MetaNetX MNXR100383

18. Guanylate kinase  GMPdATP, EC 2.7.4.8
   DATP + GMP <-> DADP + GDP  (cytosol)
   MetaNetX MNXR100145

19. GMP synthase, EC 6.3.5.2
   ATP + L-Glutamine + H2O + Xanthosine 5'-phosphate -> AMP + L-Glutamate + GMP + 2 H+ + Diphosphate  (cytosol)
   Genes: NODE_323_length_1759_cov_1_857313_2 or NODE_323_length_1759_cov_1_857313_3 or NODE_61_length_3990_cov_2_471505_1
   Rhea 11680, 11681; KEGG R01231; MetaNetX MNXR100384

20. Orotidine-5'-phosphate decarboxylase, EC 4.1.1.23
   H+ + Orotidine 5'-phosphate -> CO2 + UMP  (cytosol)
   Genes: NODE_164_length_2547_cov_1_855870_3
   Rhea 11596, 11597; KEGG R00965; MetaNetX MNXR102190

21. Phosphoribosylaminoimidazolesuccinocarboxamide synthase, EC 6.3.2.6
   5-amino-1-(5-phospho-D-ribosyl)imidazole-4-carboxylate + L-Aspartate + ATP -> (S)-2-[5-Amino-1-(5-phospho-D-ribosyl)imidazole-4-carboxamido]succinate + ADP + H+ + Phosphate  (cytosol)
   Genes: NODE_370_length_1549_cov_2_160326_2
   Rhea 22628, 22629; KEGG R04591; MetaNetX MNXR108987

22. YUMP synthetase
   Alpha-D-Ribose 5-phosphate + Uracil <-> H2O + Pseudouridine 5 phosphate  (cytosol)
   Genes: NODE_208_length_2294_cov_1_967524_1
   MetaNetX MNXR103310